Fructose and mannose metabolism in Clostridium bolteae ATCC BAA-613
Subsystem of AGORA 1.03 Clostridium bolteae ATCC BAA-613, a genome-scale metabolic model of Clostridium bolteae ATCC BAA-613. It holds 13 reactions and 23 genes.

reaction | equation | compartment | EC | gene rule | PMID
D-Fructose 1-Phosphate D-Glyceraldehyde-3-Phosphate-Lyase | D-Fructose 1-phosphate ⇌ Dihydroxyacetone phosphate + D-Glyceraldehyde | cytosol | 4.1.2.13 | (411902.9.peg.141 and 411902.9.peg.5354 and 411902.9.peg.5355) or 411902.9.peg.2452 or 411902.9.peg.2631 or 411902.9.peg.2908 or 411902.9.peg.4112 or 411902.9.peg.5266 | -
L-fuculose 1-phosphate aldolase | L-Fuculose 1-phosphate ⇌ Dihydroxyacetone phosphate + (S)-lactaldehyde | cytosol | 4.1.2.17 | 411902.9.peg.1942 | -
Rhamnulose-1-phosphate aldolase | L-Rhamnulose 1-phosphate ⇌ Dihydroxyacetone phosphate + (S)-lactaldehyde | cytosol | 4.1.2.19 | 411902.9.peg.5118 | -
L-fucose isomerase | L-fucose ⇌ L-fuculose | cytosol | 5.3.1.3 | 411902.9.peg.1944 | -
L-fuculokinase | ATP + L-fuculose → ADP + L-Fuculose 1-phosphate + H+ | cytosol | 2.7.1.51 | 411902.9.peg.1943 | -
Hexokinase (D-Mannose:ATP) | ATP + D-Mannose → ADP + H+ + D-Mannose 6-phosphate | cytosol | 2.7.1.1, 2.7.1.7 | - | -
Mannose-6-Phosphate Isomerase | D-Mannose 6-phosphate ⇌ D-Fructose 6-phosphate | cytosol | 5.3.1.8 | 411902.9.peg.2758 and 411902.9.peg.5536 | -
Phosphomannomutase | D-Mannose 1-phosphate ⇌ D-Mannose 6-phosphate | cytosol | 5.4.2.8 | 411902.9.peg.1395 | -
Mannose-1-Phosphate Guanylyltransferase (GDP) | GDP + H+ + D-Mannose 1-phosphate → GDP-alpha-D-mannose(2-) + phosphate | cytosol | 2.7.7.22 | 411902.9.peg.1396 | -
L-rhamnose isomerase | L-Rhamnose ⇌ L-Rhamnulose | cytosol | 5.3.1.14 | 411902.9.peg.5119 | -
rhamnulokinase | ATP + L-Rhamnulose → ADP + H+ + L-Rhamnulose 1-phosphate | cytosol | 2.7.1.5 | 411902.9.peg.2361 or 411902.9.peg.3140 or 411902.9.peg.5121 | -
xylose isomerase | D-glucose ⇌ D-Fructose | cytosol | 5.3.1.5 | 411902.9.peg.5270 | -
Hexokinase (D-Fructose:ATP) | ATP + D-Fructose → ADP + D-Fructose 6-phosphate + H+ | cytosol | 2.7.1.1, 2.7.1.4 | 411902.9.peg.1863 or 411902.9.peg.3475 | -

Genes: 411902.9.peg.141, 411902.9.peg.5354, 411902.9.peg.5355, 411902.9.peg.2452, 411902.9.peg.2631, 411902.9.peg.2908, 411902.9.peg.4112, 411902.9.peg.5266, 411902.9.peg.1944, 411902.9.peg.1943, 411902.9.peg.1942, 411902.9.peg.1863, 411902.9.peg.3475, 411902.9.peg.1396, 411902.9.peg.2758, 411902.9.peg.5536, 411902.9.peg.1395, 411902.9.peg.5119, 411902.9.peg.2361, 411902.9.peg.3140, 411902.9.peg.5121, 411902.9.peg.5118, 411902.9.peg.5270